NAD metabolism in Acinetobacter baumannii NIPH 146
Subsystem of AGORA2 Acinetobacter baumannii NIPH 146, a genome-scale metabolic model of Acinetobacter baumannii NIPH 146, version 2.01. It holds 19 reactions and 19 genes.

1. L-aspartate oxidase, EC 1.4.3.16
   L-aspartate + H2O + O2 -> Hydrogen peroxide + Ammonium + Oxaloacetate  (cytosol)
   Genes: F979_RS20515

2. L-aspartate oxidase, EC 1.4.3.16
   L-aspartate + Fumarate -> H+ + Iminoaspartate + Succinate  (cytosol)

3. quinolinate synthase, EC 4.1.99.-
   Dihydroxyacetone phosphate + Iminoaspartate -> 2 H2O + phosphate + quinolinate(2-)  (cytosol)
   Genes: 1217639.3.1148.peg

4. Nicotinate-Nucleotide Diphosphorylase (Carboxylating), EC 2.4.2.19
   2 H+ + 5-Phospho-alpha-D-ribose 1-diphosphate + quinolinate(2-) -> CO2 + Nicotinate D-ribonucleotide + Diphosphate  (cytosol)
   Genes: 1217639.3.548.peg

5. Nicotinate-Nucleotide Adenylyltransferase, EC 2.7.7.1, 2.7.7.18
   ATP + H+ + Nicotinate D-ribonucleotide -> Deamino-NAD+ + Diphosphate  (cytosol)
   Genes: 1217639.3.3283_6.peg

6. NAD synthase (nh3), EC 6.3.1.5, 6.3.5.1
   ATP + Deamino-NAD+ + Ammonium -> AMP + H+ + NAD+ + Diphosphate  (cytosol)
   Genes: 1217639.3.1285.peg

7. NAD Synthase (Glutamine-Hydrolysing), EC 6.3.5.1
   ATP + Deamino-NAD+ + L-glutamine + H2O -> AMP + L-glutamate + H+ + NAD+ + Diphosphate  (cytosol)
   Genes: F979_RS10770

8. Nicotinate-nucleotide dimethylbenzimidazole phosphoribosyltransferase, EC 2.4.2.21
   5,6-Dimethylbenzimidazole + Nicotinate D-ribonucleotide -> N1-(5-Phospho-alpha-D-ribosyl)-5,6-dimethylbenzimidazole + H+ + Nicotinate  (cytosol)
   Genes: F979_RS15290

9. NAPRTase, EC 2.4.2.11
   H+ + Nicotinate + 5-Phospho-alpha-D-ribose 1-diphosphate -> Nicotinate D-ribonucleotide + Diphosphate  (cytosol)
   Genes: F979_RS06165

10. Nicotinate D-Ribonucleotide Phosphohydrolase, EC 3.1.3.-, 3.1.3.5
   H2O + Nicotinate D-ribonucleotide -> Nicotinate D-ribonucleoside + phosphate  (cytosol)
   Genes: F979_RS15830

11. nucleotide phosphatase, EC 2.4.2.1
   H+ + Nicotinate + alpha-D-Ribose 1-phosphate <-> Nicotinate D-ribonucleoside + phosphate  (cytosol)
   Genes: F979_RS06325

12. L-aspartate oxidase, EC 1.4.3.16
   L-aspartate + O2 -> Hydrogen peroxide + H+ + Iminoaspartate  (cytosol)
   Genes: 1217639.3.3263.peg

13. NAD Kinase, EC 2.7.1.23
   ATP + NAD+ -> ADP + H+ + NADP+  (cytosol)
   Genes: F979_RS19025

14. NAD kinase (dTTP), EC 2.7.1.23
   dTTP + NAD+ -> dTDP + H+ + NADP+  (cytosol)
   Genes: F979_RS19025

15. Purine-Nucleoside Phosphorylase, EC 2.4.2.-, 2.4.2.1
   phosphate + N-Ribosylnicotinamide <-> H+ + Nicotinamide + alpha-D-Ribose 1-phosphate  (cytosol)
   Genes: F979_RS06325

16. Nicotinamide Ribotide (NMN) Synthetase, EC 2.4.2.12
   H+ + Nicotinamide + 5-Phospho-alpha-D-ribose 1-diphosphate -> NMN + Diphosphate  (cytosol)
   Genes: F979_RS16210

17. nicotinamide-nucleotide adenylyltransferase, EC 2.7.7.1, 2.7.7.18
   ATP + H+ + NMN -> NAD+ + Diphosphate  (cytosol)
   Genes: F979_RS20610

18. nicotinamidase, EC 3.5.1.19
   H2O + Nicotinamide -> Nicotinate + Ammonium  (cytosol)
   Genes: F979_RS06340

19. NAD(P) transhydrogenase (B-specific), EC 1.6.1.1
   NAD+ + NADPH <-> NADH + NADP+  (cytosol)
   Genes: F979_RS19620 or (F979_RS09590 or F979_RS09585) or F979_RS09595